model1 (xw685813-arch/ecixeh674): Amino sugar and nucleotide sugar metabolism
Organism: an organism or community that the file does not name
10 reactions and 8 genes.
The model file names no subsystems; reactions are grouped by the subsystem or pathway that their identifiers have in BiGG, VMH, KEGG or MetaCyc, so a group may be only a fragment of its pathway.

1. UDP-N-acetylmuramate:NADP+ oxidoreductase, EC 1.3.1.98, 1.1.1.158
   NADP + UDP-MurNAc <-> NADPH + H+ + UDP-N-acetylglucosamine enolpyruvate  (cytosol)
   Genes: yuan-3zusi.CDS.1302
   Rhea 12251, 12250; KEGG R03192; MetaNetX MNXR141027, MNXR105041

2. Acetyl-CoA:D-glucosamine-1-phosphate N-acetyltransferase, EC 2.3.1.157
   Acetyl-CoA + D-Glucosamine1-phosphate -> CoA + H+ + N-Acetyl-D-glucosamine1-phosphate  (cytosol)
   Genes: yuan-3zusi.CDS.429
   Rhea 13728; KEGG R05332; MetaNetX MNXR138455, MNXR109490

3. UTP:N-acetyl-alpha-D-glucosamine-1-phosphate uridylyltransferase, EC 2.7.7.23
   UTP + N-Acetyl-D-glucosamine1-phosphate -> PPi + UDP-N-acetylglucosamine  (cytosol)
   Genes: yuan-3zusi.CDS.429
   Rhea 13510, 13512; KEGG R00416; MetaNetX MNXR106519, MNXR138899

4. UDP-N-acetyl-D-glucosamine 2-epimerase, EC 3.2.1.183, 5.1.3.14
   H2O + UDP-N-acetylglucosamine -> UDP + N-Acetyl-D-mannosamine  (cytosol)
   Genes: yuan-3zusi.CDS.990
   Rhea 30686; KEGG R00414; MetaNetX MNXR105025

5. N-acetyl-D-glucosamine 2-epimerase, EC 2.7.1.59, 5.1.3.8
   N-Acetyl-D-glucosamine <-> N-Acetyl-D-mannosamine  (cytosol)
   Genes: yuan-3zusi.CDS.1824
   Rhea 17418, 17420; KEGG R01207, R01201; MetaNetX MNXR95249, MNXR95247

6. UDP-N-acetyl-D-glucosamine 2-epimerase, EC 5.1.3.14
   UDP-N-acetylglucosamine <-> UDP-N-acetyl-D-mannosamine  (cytosol)
   Genes: yuan-3zusi.CDS.990
   Rhea 17216; KEGG R00420; MetaNetX MNXR141025, MNXR105024

7. Phosphoenolpyruvate:UDP-N-acetyl-D-glucosamine 1-carboxyvinyl-transferase, EC 2.5.1.7
   UDP-N-acetylglucosamine + Phosphoenolpyruvate -> Phosphate + UDP-N-acetylglucosamine enolpyruvate  (cytosol)
   Genes: yuan-3zusi.CDS.468 and yuan-3zusi.CDS.2066
   Rhea 18684, 18682; KEGG R00660; MetaNetX MNXR105032

8. UDP-N-acetyl-D-glucosamine:NAD+ 6-oxidoreductase, EC 1.1.1.136
   H2O + 2 NAD + UDP-N-acetylglucosamine <-> 2 NADH + 3 H+ + UDP-N-acetyl-D-glucosaminouronate  (cytosol)
   Genes: yuan-3zusi.CDS.2113
   Rhea 13326, 13328; KEGG R00421; MetaNetX MNXR138973, MNXR106521

9. UDP-N-acetyl-D-glucosamine 4-epimerase, EC 5.1.3.2, 5.1.3.7
   UDP-N-acetylglucosamine -> UDP-N-acetyl-D-galactosamine  (cytosol)
   KEGG R00418; MetaNetX MNXR105027

10. D-Glucosamine 1-phosphate 1,6-phosphomutase, EC 5.4.2.10
   D-Glucosamine1-phosphate <-> D-Glucosamine phosphate  (cytosol)
   Genes: yuan-3zusi.CDS.1679
   Rhea 23427; KEGG R02060; MetaNetX MNXR102526

Genes: yuan-3zusi.CDS.990, yuan-3zusi.CDS.1302, yuan-3zusi.CDS.468, yuan-3zusi.CDS.2066, yuan-3zusi.CDS.2113, yuan-3zusi.CDS.429, yuan-3zusi.CDS.1824, yuan-3zusi.CDS.1679